GCA_001025215.1 (dienerlab/2026_strain_course): partial TCA cycle (obligate autotrophs)
Organism: an organism or community that the file does not name
28 reactions and 5 genes.

1. phosphate:oxaloacetate carboxy-lyase (adding phosphate;phosphoenolpyruvate-forming), EC 4.1.1.31
   H2O + CO2 + Phosphoenolpyruvate => Phosphate + H+ + Oxaloacetate  (cytosol)
   Genes: AP012330_1_16

2. acetyl-CoA:oxaloacetate C-acetyltransferase (thioester-hydrolysing), EC 2.3.3.3, 2.3.3.16, 2.3.3.1
   H2O + Acetyl-CoA + Oxaloacetate => H+ + CoA + Citrate  (cytosol)
   Genes: AP012330_1_484

3. citrate hydroxymutase, EC 4.2.1.3
   Citrate <=> Isocitrate  (cytosol)
   Genes: AP012330_1_1212

4. Isocitrate:NADP+ oxidoreductase (decarboxylating), EC 1.1.1.42
   NADP + Isocitrate => CO2 + NADPH + 2-Oxoglutarate  (cytosol)
   Genes: AP012330_1_877

5. Isocitrate:NADP+ oxidoreductase (decarboxylating), EC 1.1.1.42
   NADP + Isocitrate <=> H+ + NADPH + Oxalosuccinate  (cytosol)
   Genes: AP012330_1_877

6. oxalosuccinate carboxy-lyase (2-oxoglutarate-forming), EC 1.1.1.42
   H+ + Oxalosuccinate => CO2 + 2-Oxoglutarate  (cytosol)
   Genes: AP012330_1_877

7. Isocitrate:NADP+ oxidoreductase, EC 1.1.1.42
   NADP + D-threo-Isocitric acid <=> H+ + NADPH + Oxalosuccinate  (cytosol)
   Genes: AP012330_1_877

8. Isocitrate:NADP+ oxidoreductase, EC 1.1.1.42
   NADP + D-erythro-Isocitric acid <=> H+ + NADPH + Oxalosuccinate  (cytosol)
   Genes: AP012330_1_877

9. isocitrate hydro-lyase (cis-aconitate-forming), EC 4.2.1.3
   Isocitrate <=> H2O + cis-Aconitate  (cytosol)
   Genes: AP012330_1_1212

10. citrate hydro-lyase (cis-aconitate-forming), EC 4.2.1.3
   Citrate <=> H2O + cis-Aconitate  (cytosol)
   Genes: AP012330_1_1212

11. isocitrate hydro-lyase (cis-aconitate-forming), EC 4.2.1.3
   D-threo-Isocitric acid <=> H2O + cis-Aconitate  (cytosol)
   Genes: AP012330_1_1212

12. isocitrate hydro-lyase (cis-aconitate-forming), EC 4.2.1.3
   D-erythro-Isocitric acid <=> H2O + cis-Aconitate  (cytosol)
   Genes: AP012330_1_1212

13. citrate hydroxymutase, EC 4.2.1.3
   Citrate <=> D-threo-Isocitric acid  (cytosol)
   Genes: AP012330_1_1212

14. Isocitrate:NADP+ oxidoreductase (decarboxylating), EC 1.1.1.42
   NADP + D-threo-Isocitric acid => CO2 + NADPH + 2-Oxoglutarate  (cytosol)
   Genes: AP012330_1_877

15. citrate hydroxymutase, EC 4.2.1.3
   Citrate <=> D-erythro-Isocitric acid  (cytosol)
   Genes: AP012330_1_1212

16. Isocitrate:NADP+ oxidoreductase (decarboxylating), EC 1.1.1.42
   NADP + D-erythro-Isocitric acid => CO2 + NADPH + 2-Oxoglutarate  (cytosol)
   Genes: AP012330_1_877

17. (S)-Malate:oxygen oxidoreductase, EC 1.1.5.4
   O2 + L-Malate => H2O2 + Oxaloacetate  (cytosol)

18. (S)-malate hydro-lyase (fumarate-forming), EC 4.2.1.2
   L-Malate <=> H2O + Fumarate  (cytosol)

19. fumarate reductase, EC 1.3.5.1
   Fumarate + Menaquinol 8 => Succinate + Menaquinone 8  (cytosol)
   Genes: AP012330_1_652

20. fumarate reductase complex (i.e. FRD, involved in anaerobic respiration, repressed in aerobic respiration), EC 1.3.5.1
   Succinate + Ubiquinone-8 => Fumarate + Ubiquinol-8  (cytosol)
   Genes: AP012330_1_652

21. fumarate reductase, EC 1.3.5.1
   Fumarate + 2-Demethylmenaquinol 8 => Succinate + 2-Demethylmenaquinone 8  (cytosol)
   Genes: AP012330_1_652

22. Succinic dehydrogenase, EC 1.3.5.1
   Succinate + Ubiquinone-6 => Fumarate + Ubiquinol-6  (cytosol)
   Genes: AP012330_1_652

23. fumarate reductase, EC 1.3.5.1
   Fumarate + Menaquinol6 => Succinate + Menaquinone6  (cytosol)
   Genes: AP012330_1_652

24. succinate dehydrogenase (menaquinol 7:0 proton), EC 1.3.5.1
   Fumarate [cytosol] + mql7 [extracellular space] <=> Succinate [cytosol] + Menaquinone 7 [extracellular space]
   Genes: AP012330_1_652

25. MDH4, EC 1.1.5.4
   L-Malate + Menaquinone6 => Oxaloacetate + Menaquinol6  (cytosol)

26. succinate dehydrogenase (methylmenaquinol 7: 0proton), EC 1.3.5.1
   Fumarate [cytosol] + methymenaquinol 7 [extracellular space] => Succinate [cytosol] + methylmenaquinone 7 [extracellular space]
   Genes: AP012330_1_652

27. Malate dehydrogenase (menaquinone 8 as acceptor), EC 1.1.5.4
   L-Malate + Menaquinone 8 => Oxaloacetate + Menaquinol 8  (cytosol)

28. FAD-dependent malate dehydrogenase, EC 1.1.5.4
   L-Malate + Ubiquinone-8 => Oxaloacetate + Ubiquinol-8  (cytosol)